Sulfur metabolism in Terriglobus roseus DSM 18391
Subsystem of KBase model GCF_000265425.1, a genome-scale metabolic model of Terriglobus roseus DSM 18391. It holds 3 reactions and 2 genes.
The model file names no subsystems; reactions are grouped by the subsystem or pathway that their identifiers have in BiGG, VMH, KEGG or MetaCyc, so a group may be only a fragment of its pathway.

1. AMP,sulfite:thioredoxin-disulfide oxidoreductase(adenosine-5'-phosphosulfate-forming), EC 1.8.4.10
   APS + trdrd → AMP + H+ + Sulfite + trdox  (cytosol)
   Genes: TERRO_RS06685
   KEGG R07176

2. hydrogen-sulfide:NADP+ oxidoreductase, EC 1.8.1.2, 1.8.2.2
   3 H2O + 3 NADP + H2S ⇌ 3 NADPH + 3 H+ + Sulfite  (cytosol)
   Genes: TERRO_RS06385
   KEGG R00858

3. adenosine 3',5'-bisphosphate,sulfite:oxidized-thioredoxin oxidoreductase (3'-phosphoadenosine-5'-phosphosulfate -forming), EC 1.8.4.8
   3-phosphoadenylylsulfate + trdrd → Adenosine 3-5-bisphosphate + H+ + Sulfite + trdox  (cytosol)
   Genes: TERRO_RS06685
   KEGG R02021

Genes: TERRO_RS06685, TERRO_RS06385